One subsystem of KBase model GCF_000091125.1, a genome-scale metabolic model of Sphingobium indicum UT26S: 9 reactions and 20 genes.
The model file names no subsystems; reactions are grouped by the subsystem or pathway that their identifiers have in BiGG, VMH, KEGG or MetaCyc, so a group may be only a fragment of its pathway.

1. succinate dehyrdogenase
   FADH2 + Ubiquinone-8 -> FAD + H+ + Ubiquinol-8  (cytosol)
   Genes: (sdhA and SJA_RS11565) or sdhC or sdhD

2. Glucose dehydrogenase (ubiquinone-8 as acceptor)
   H2O [cytosol] + D-Glucose [cytosol] + Ubiquinone-8 [extracellular space] -> H+ [cytosol] + GLCN [cytosol] + Ubiquinol-8 [extracellular space]
   Genes: SJA_RS17130

3. NAD(P) transhydrogenase, EC 1.6.1.1
   NADH [cytosol] + NADP [cytosol] + 2 H+ [extracellular space] <-> NAD [cytosol] + NADPH [cytosol] + 2 H+ [cytosol]
   Genes: SJA_RS17490 and SJA_RS17495 and SJA_RS12170 and SJA_RS17500

4. lactate oxidation, EC 1.1.2.3
   L-Lactate + Ubiquinone-8 -> Pyruvate + Ubiquinol-8  (cytosol)
   Genes: lldD

5. Nitrate reductase (Ubiquinol-8), EC 1.7.99.4
   2 H+ [cytosol] + Nitrate [cytosol] + Ubiquinol-8 [cytosol] -> H2O [cytosol] + 2 H+ [extracellular space] + Nitrite [cytosol] + Ubiquinone-8 [cytosol]
   Genes: SJA_RS13565 and SJA_RS15600

6. Nitrate reductase (Menaquinol-8)
   2 H+ [cytosol] + Nitrate [cytosol] + Menaquinol 8 [cytosol] <-> H2O [cytosol] + 2 H+ [extracellular space] + Nitrite [cytosol] + Menaquinone 8 [cytosol]
   Genes: nirB or (SJA_RS13565 and SJA_RS15600)

7. glycerol-3-phosphate dehydrogenase (menaquinone-8), EC 1.1.99.5
   Glycerol-3-phosphate + Menaquinone 8 -> Glycerone-phosphate + Menaquinol 8  (cytosol)
   Genes: SJA_RS03430

8. cytochrome oxidase bd (menaquinol-8: 2 protons)
   0.5 O2 [cytosol] + 2 H+ [cytosol] + Menaquinol 8 [cytosol] -> H2O [cytosol] + 2 H+ [extracellular space] + Menaquinone 8 [cytosol]
   Genes: SJA_RS14440 or cyoA or petA or cyoC or sdhC or cyoD or cyoB

9. L-Lactate dehydrogenase (menaquinone), EC 1.1.2.3
   L-Lactate + Menaquinone 8 -> Pyruvate + Menaquinol 8  (cytosol)
   Genes: lldD

Genes: sdhA, SJA_RS11565, sdhC, sdhD, SJA_RS17130, SJA_RS17490, SJA_RS17495, SJA_RS12170, SJA_RS17500, lldD, SJA_RS03430, nirB, SJA_RS13565, SJA_RS15600, SJA_RS14440, cyoA, petA, cyoC, cyoD, cyoB

Subsystem: Oxidative Phosphorylation